HepG2_ecModel_protConstrained (SysBioChalmers/EnzymeConstrained_humanModels): Transport, extracellular (part 4 of 6)
Organism: an organism or community that the file does not name
1276 reactions and 126 genes.
The model file names no subsystems; reactions are grouped by the subsystem or pathway that their identifiers have in BiGG, VMH, KEGG or MetaCyc, so a group may be only a fragment of its pathway.

624. HMR_5092
   isoleucine [cytosol] → isoleucine [extracellular]
   Genes: SLC7A2 or SLC7A5 or SLC36A1 or SLC7A1 or SLC43A1 or SLC7A7 or SLC43A2 or SLC3A2

625. HMR_5815
   isoleucine [extracellular] + Na+ [extracellular] + serine [cytosol] → isoleucine [cytosol] + Na+ [cytosol] + serine [extracellular]
   Genes: SLC7A6

626. HMR_5511
   isoleucine [cytosol] + serine [extracellular] → isoleucine [extracellular] + serine [cytosol]
   Genes: SLC7A5

627. HMR_5816
   isoleucine [extracellular] + methionine [cytosol] + Na+ [extracellular] → isoleucine [cytosol] + methionine [extracellular] + Na+ [cytosol]
   Genes: SLC7A6

628. HMR_5532
   isoleucine [cytosol] + tryptophan [extracellular] → isoleucine [extracellular] + tryptophan [cytosol]
   Genes: SLC7A5 or ABCA1

629. HMR_5817
   isoleucine [extracellular] + Na+ [extracellular] + tryptophan [cytosol] → isoleucine [cytosol] + Na+ [cytosol] + tryptophan [extracellular]
   Genes: SLC7A6

630. HMR_5541
   isoleucine [cytosol] + phenylalanine [extracellular] → isoleucine [extracellular] + phenylalanine [cytosol]
   Genes: SLC7A5 or ABCA1

631. HMR_5818
   isoleucine [extracellular] + Na+ [extracellular] + phenylalanine [cytosol] → isoleucine [cytosol] + Na+ [cytosol] + phenylalanine [extracellular]
   Genes: SLC7A6

632. HMR_5549
   isoleucine [cytosol] + tyrosine [extracellular] → isoleucine [extracellular] + tyrosine [cytosol]
   Genes: SLC7A5

633. HMR_5819
   isoleucine [extracellular] + Na+ [extracellular] + tyrosine [cytosol] → isoleucine [cytosol] + Na+ [cytosol] + tyrosine [extracellular]
   Genes: SLC7A6

634. HMR_5562
   isoleucine [cytosol] + leucine [extracellular] → isoleucine [extracellular] + leucine [cytosol]
   Genes: SLC7A5

635. HMR_5821
   isoleucine [extracellular] + leucine [cytosol] + Na+ [extracellular] → isoleucine [cytosol] + leucine [extracellular] + Na+ [cytosol]
   Genes: SLC7A6

636. HMR_5567
   isoleucine [cytosol] + proline [extracellular] → isoleucine [extracellular] + proline [cytosol]
   Genes: SLC7A5

637. HMR_5822
   isoleucine [extracellular] + Na+ [extracellular] + proline [cytosol] → isoleucine [cytosol] + Na+ [cytosol] + proline [extracellular]
   Genes: SLC7A6

638. HMR_5574
   isoleucine [cytosol] + valine [extracellular] → isoleucine [extracellular] + valine [cytosol]
   Genes: SLC7A5

639. HMR_5824
   isoleucine [extracellular] + Na+ [extracellular] + valine [cytosol] → isoleucine [cytosol] + Na+ [cytosol] + valine [extracellular]
   Genes: SLC7A6

640. HMR_5576
   isoleucine [cytosol] + threonine [extracellular] → isoleucine [extracellular] + threonine [cytosol]
   Genes: SLC7A5

641. HMR_5825
   isoleucine [extracellular] + Na+ [extracellular] + threonine [cytosol] → isoleucine [cytosol] + Na+ [cytosol] + threonine [extracellular]
   Genes: SLC7A6

642. HMR_5646
   isoleucine [cytosol] + Na+ [extracellular] + serine [extracellular] → isoleucine [extracellular] + Na+ [cytosol] + serine [cytosol]
   Genes: SLC7A6 or SLC7A5

643. HMR_5826
   homoserine [cytosol] + isoleucine [extracellular] + Na+ [extracellular] → homoserine [extracellular] + isoleucine [cytosol] + Na+ [cytosol]
   Genes: SLC7A6

644. HMR_5901
   citrulline [cytosol] + homoserine [extracellular] + Na+ [extracellular] → citrulline [extracellular] + homoserine [cytosol] + Na+ [cytosol]
   Genes: SLC7A6

645. HMR_5983
   citrulline [extracellular] + valine [cytosol] → citrulline [cytosol] + valine [extracellular]
   Genes: SLC7A9 or SLC7A6

646. HMR_5876
   citrulline [cytosol] + leucine [extracellular] + Na+ [extracellular] → citrulline [extracellular] + leucine [cytosol] + Na+ [cytosol]
   Genes: SLC7A6

647. HMR_5984
   citrulline [extracellular] + threonine [cytosol] → citrulline [cytosol] + threonine [extracellular]
   Genes: SLC7A9 or SLC7A6

648. HMR_5881
   citrulline [cytosol] + Na+ [extracellular] + proline [extracellular] → citrulline [extracellular] + Na+ [cytosol] + proline [cytosol]
   Genes: SLC7A6

649. HMR_5985
   citrulline [extracellular] + homoserine [cytosol] → citrulline [cytosol] + homoserine [extracellular]
   Genes: SLC7A9 or SLC7A6

650. HMR_5891
   citrulline [cytosol] + Na+ [extracellular] + valine [extracellular] → citrulline [extracellular] + Na+ [cytosol] + valine [cytosol]
   Genes: SLC7A6

651. HMR_5986
   citrulline [extracellular] + isoleucine [cytosol] → citrulline [cytosol] + isoleucine [extracellular]
   Genes: SLC7A9 or SLC7A6

652. HMR_5896
   citrulline [cytosol] + Na+ [extracellular] + threonine [extracellular] → citrulline [extracellular] + Na+ [cytosol] + threonine [cytosol]
   Genes: SLC7A6

653. (reversible) (HMR_4849_REV)
   citrulline [extracellular] → citrulline [cytosol]
   Genes: SLC7A2

654. HMR_5906
   citrulline [cytosol] + isoleucine [extracellular] + Na+ [extracellular] → citrulline [extracellular] + isoleucine [cytosol] + Na+ [cytosol]
   Genes: SLC7A6

655. (reversible) (HMR_5581_REV)
   citrulline [extracellular] + lysine [cytosol] → citrulline [cytosol] + lysine [extracellular]
   Genes: SLC7A6 or SLC7A5

656. (reversible) (HMR_5584_REV)
   arginine [extracellular] + citrulline [cytosol] → arginine [cytosol] + citrulline [extracellular]
   Genes: SLC7A6 or SLC7A5

657. (reversible) (HMR_5586_REV)
   citrulline [extracellular] + histidine [cytosol] → citrulline [cytosol] + histidine [extracellular]
   Genes: SLC7A6 or SLC7A5

658. HMR_5958
   histidine [extracellular] + serine [cytosol] → histidine [cytosol] + serine [extracellular]
   Genes: SLC7A9 or SLC7A6

659. HMR_5585
   histidine [cytosol] + ornithine [extracellular] → histidine [extracellular] + ornithine [cytosol]
   Genes: SLC7A6 or SLC7A5

660. HMR_5959
   histidine [extracellular] + methionine [cytosol] → histidine [cytosol] + methionine [extracellular]
   Genes: SLC7A9 or SLC7A6

661. HMR_5845
   histidine [cytosol] + Na+ [extracellular] + serine [extracellular] → histidine [extracellular] + Na+ [cytosol] + serine [cytosol]
   Genes: SLC7A6

662. HMR_5960
   histidine [extracellular] + tryptophan [cytosol] → histidine [cytosol] + tryptophan [extracellular]
   Genes: SLC7A9 or SLC7A6

663. HMR_5850
   histidine [cytosol] + methionine [extracellular] + Na+ [extracellular] → histidine [extracellular] + methionine [cytosol] + Na+ [cytosol]
   Genes: SLC7A6

664. HMR_5961
   histidine [extracellular] + phenylalanine [cytosol] → histidine [cytosol] + phenylalanine [extracellular]
   Genes: SLC7A9 or SLC7A6

665. HMR_5855
   histidine [cytosol] + Na+ [extracellular] + tryptophan [extracellular] → histidine [extracellular] + Na+ [cytosol] + tryptophan [cytosol]
   Genes: SLC7A6

666. HMR_5962
   histidine [extracellular] + tyrosine [cytosol] → histidine [cytosol] + tyrosine [extracellular]
   Genes: SLC7A9 or SLC7A6

667. HMR_5860
   histidine [cytosol] + Na+ [extracellular] + phenylalanine [extracellular] → histidine [extracellular] + Na+ [cytosol] + phenylalanine [cytosol]
   Genes: SLC7A6

668. HMR_5964
   histidine [extracellular] + leucine [cytosol] → histidine [cytosol] + leucine [extracellular]
   Genes: SLC7A9 or SLC7A6

669. HMR_5865
   histidine [cytosol] + Na+ [extracellular] + tyrosine [extracellular] → histidine [extracellular] + Na+ [cytosol] + tyrosine [cytosol]
   Genes: SLC7A6

670. HMR_5965
   histidine [extracellular] + proline [cytosol] → histidine [cytosol] + proline [extracellular]
   Genes: SLC7A9 or SLC7A6

671. HMR_5875
   histidine [cytosol] + leucine [extracellular] + Na+ [extracellular] → histidine [extracellular] + leucine [cytosol] + Na+ [cytosol]
   Genes: SLC7A6

672. HMR_5967
   histidine [extracellular] + valine [cytosol] → histidine [cytosol] + valine [extracellular]
   Genes: SLC7A9 or SLC7A6

673. HMR_5880
   histidine [cytosol] + Na+ [extracellular] + proline [extracellular] → histidine [extracellular] + Na+ [cytosol] + proline [cytosol]
   Genes: SLC7A6

674. HMR_5968
   histidine [extracellular] + threonine [cytosol] → histidine [cytosol] + threonine [extracellular]
   Genes: SLC7A9 or SLC7A6

675. HMR_5890
   histidine [cytosol] + Na+ [extracellular] + valine [extracellular] → histidine [extracellular] + Na+ [cytosol] + valine [cytosol]
   Genes: SLC7A6

676. HMR_5969
   histidine [extracellular] + homoserine [cytosol] → histidine [cytosol] + homoserine [extracellular]
   Genes: SLC7A9 or SLC7A6

677. HMR_5895
   histidine [cytosol] + Na+ [extracellular] + threonine [extracellular] → histidine [extracellular] + Na+ [cytosol] + threonine [cytosol]
   Genes: SLC7A6

678. HMR_5970
   histidine [extracellular] + isoleucine [cytosol] → histidine [cytosol] + isoleucine [extracellular]
   Genes: SLC7A9 or SLC7A6

679. HMR_5905
   histidine [cytosol] + isoleucine [extracellular] + Na+ [extracellular] → histidine [extracellular] + isoleucine [cytosol] + Na+ [cytosol]
   Genes: SLC7A6

680. HMR_6384
   H+ [cytosol] + histidine [extracellular] + Na+ [extracellular] → H+ [extracellular] + histidine [cytosol] + Na+ [cytosol]
   Genes: SLC38A5 or SLC6A14 or SLC38A2

681. (reversible) (HMR_5583_REV)
   arginine [extracellular] + histidine [cytosol] → arginine [cytosol] + histidine [extracellular]
   Genes: SLC7A6 or SLC7A5

682. HMR 9593 (HMR_9593)
   chloride [extracellular] + histidine [extracellular] + 2 Na+ [extracellular] → chloride [cytosol] + histidine [cytosol] + 2 Na+ [cytosol]
   Genes: SLC6A14 or SLC6A9

683. (reversible) (HMR_5070_REV)
   histidine [extracellular] → histidine [cytosol]
   Genes: SLC7A2 or SLC7A5 or SLC36A1 or SLC7A1 or SLC43A1 or SLC7A7 or SLC43A2 or SLC3A2

684. (reversible) (HMR_5580_REV)
   histidine [extracellular] + lysine [cytosol] → histidine [cytosol] + lysine [extracellular]
   Genes: SLC7A6 or SLC7A5

685. HMR_5910
   lysine [extracellular] + serine [cytosol] → lysine [cytosol] + serine [extracellular]
   Genes: SLC7A9 or SLC7A6

686. HMR_5842
   lysine [cytosol] + Na+ [extracellular] + serine [extracellular] → lysine [extracellular] + Na+ [cytosol] + serine [cytosol]
   Genes: SLC7A6 or SLC7A7

687. HMR_5911
   lysine [extracellular] + methionine [cytosol] → lysine [cytosol] + methionine [extracellular]
   Genes: SLC7A9 or SLC7A6

688. HMR_5847
   lysine [cytosol] + methionine [extracellular] + Na+ [extracellular] → lysine [extracellular] + methionine [cytosol] + Na+ [cytosol]
   Genes: SLC7A6

689. HMR_5912
   lysine [extracellular] + tryptophan [cytosol] → lysine [cytosol] + tryptophan [extracellular]
   Genes: SLC7A9 or SLC7A6

690. HMR_5852
   lysine [cytosol] + Na+ [extracellular] + tryptophan [extracellular] → lysine [extracellular] + Na+ [cytosol] + tryptophan [cytosol]
   Genes: SLC7A6

691. HMR_5913
   lysine [extracellular] + phenylalanine [cytosol] → lysine [cytosol] + phenylalanine [extracellular]
   Genes: SLC7A9 or SLC7A6

692. HMR_5857
   lysine [cytosol] + Na+ [extracellular] + phenylalanine [extracellular] → lysine [extracellular] + Na+ [cytosol] + phenylalanine [cytosol]
   Genes: SLC7A6

693. HMR_5914
   lysine [extracellular] + tyrosine [cytosol] → lysine [cytosol] + tyrosine [extracellular]
   Genes: SLC7A9 or SLC7A6

694. HMR_5862
   lysine [cytosol] + Na+ [extracellular] + tyrosine [extracellular] → lysine [extracellular] + Na+ [cytosol] + tyrosine [cytosol]
   Genes: SLC7A6

695. HMR_5916
   leucine [cytosol] + lysine [extracellular] → leucine [extracellular] + lysine [cytosol]
   Genes: SLC7A9 or SLC7A6

696. HMR_5725
   leucine [extracellular] + Na+ [extracellular] + serine [cytosol] → leucine [cytosol] + Na+ [cytosol] + serine [extracellular]
   Genes: SLC7A6

697. HMR_5505
   leucine [cytosol] + serine [extracellular] → leucine [extracellular] + serine [cytosol]
   Genes: SLC7A5

698. HMR_5726
   leucine [extracellular] + methionine [cytosol] + Na+ [extracellular] → leucine [cytosol] + methionine [extracellular] + Na+ [cytosol]
   Genes: SLC7A6

699. HMR_5526
   leucine [cytosol] + tryptophan [extracellular] → leucine [extracellular] + tryptophan [cytosol]
   Genes: SLC7A5

700. HMR_5727
   leucine [extracellular] + Na+ [extracellular] + tryptophan [cytosol] → leucine [cytosol] + Na+ [cytosol] + tryptophan [extracellular]
   Genes: SLC7A6

701. HMR_5535
   leucine [cytosol] + phenylalanine [extracellular] → leucine [extracellular] + phenylalanine [cytosol]
   Genes: SLC7A5 or ABCA1

702. HMR_5728
   leucine [extracellular] + Na+ [extracellular] + phenylalanine [cytosol] → leucine [cytosol] + Na+ [cytosol] + phenylalanine [extracellular]
   Genes: SLC7A6

703. HMR_5543
   leucine [cytosol] + tyrosine [extracellular] → leucine [extracellular] + tyrosine [cytosol]
   Genes: SLC7A5

704. HMR_5729
   leucine [extracellular] + Na+ [extracellular] + tyrosine [cytosol] → leucine [cytosol] + Na+ [cytosol] + tyrosine [extracellular]
   Genes: SLC7A6

705. HMR_5557
   leucine [cytosol] + proline [extracellular] → leucine [extracellular] + proline [cytosol]
   Genes: SLC7A5

706. HMR_5731
   leucine [extracellular] + Na+ [extracellular] + proline [cytosol] → leucine [cytosol] + Na+ [cytosol] + proline [extracellular]
   Genes: SLC7A6

707. HMR_5559
   leucine [cytosol] + valine [extracellular] → leucine [extracellular] + valine [cytosol]
   Genes: SLC7A5

708. HMR_5733
   leucine [extracellular] + Na+ [extracellular] + valine [cytosol] → leucine [cytosol] + Na+ [cytosol] + valine [extracellular]
   Genes: SLC7A6

709. HMR_5560
   leucine [cytosol] + threonine [extracellular] → leucine [extracellular] + threonine [cytosol]
   Genes: SLC7A5

710. HMR_5734
   leucine [extracellular] + Na+ [extracellular] + threonine [cytosol] → leucine [cytosol] + Na+ [cytosol] + threonine [extracellular]
   Genes: SLC7A6

711. HMR_5640
   leucine [cytosol] + Na+ [extracellular] + serine [extracellular] → leucine [extracellular] + Na+ [cytosol] + serine [cytosol]
   Genes: SLC7A6 or SLC7A5

712. HMR_5735
   homoserine [cytosol] + leucine [extracellular] + Na+ [extracellular] → homoserine [extracellular] + leucine [cytosol] + Na+ [cytosol]
   Genes: SLC7A6

713. HMR_6379
   homoserine [extracellular] + Na+ [extracellular] → homoserine [cytosol] + Na+ [cytosol]
   Genes: SLC7A2 or SLC7A1

714. HMR_5690
   homoserine [cytosol] + Na+ [extracellular] + phenylalanine [extracellular] → homoserine [extracellular] + Na+ [cytosol] + phenylalanine [cytosol]
   Genes: SLC7A6

715. HMR_6383
   H+ [cytosol] + homoserine [extracellular] + Na+ [extracellular] → H+ [extracellular] + homoserine [cytosol] + Na+ [cytosol]
   Genes: SLC7A2 or SLC7A1

716. HMR_5705
   homoserine [cytosol] + Na+ [extracellular] + tyrosine [extracellular] → homoserine [extracellular] + Na+ [cytosol] + tyrosine [cytosol]
   Genes: SLC7A6

717. (reversible) (HMR_5510_REV)
   homoserine [extracellular] + serine [cytosol] → homoserine [cytosol] + serine [extracellular]
   Genes: SLC7A5

718. HMR_5750
   homoserine [cytosol] + Na+ [extracellular] + proline [extracellular] → homoserine [extracellular] + Na+ [cytosol] + proline [cytosol]
   Genes: SLC7A6

719. (reversible) (HMR_5521_REV)
   homoserine [extracellular] + methionine [cytosol] → homoserine [cytosol] + methionine [extracellular]
   Genes: SLC7A5

720. HMR_5780
   homoserine [cytosol] + Na+ [extracellular] + valine [extracellular] → homoserine [extracellular] + Na+ [cytosol] + valine [cytosol]
   Genes: SLC7A6

721. (reversible) (HMR_5531_REV)
   homoserine [extracellular] + tryptophan [cytosol] → homoserine [cytosol] + tryptophan [extracellular]
   Genes: SLC7A5 or ABCA1

722. HMR_5795
   homoserine [cytosol] + Na+ [extracellular] + threonine [extracellular] → homoserine [extracellular] + Na+ [cytosol] + threonine [cytosol]
   Genes: SLC7A6

723. (reversible) (HMR_5540_REV)
   homoserine [extracellular] + phenylalanine [cytosol] → homoserine [cytosol] + phenylalanine [extracellular]
   Genes: SLC7A5 or ABCA1

724. HMR_5921
   homoserine [cytosol] + lysine [extracellular] → homoserine [extracellular] + lysine [cytosol]
   Genes: SLC7A9 or SLC7A6

725. (reversible) (HMR_5548_REV)
   homoserine [extracellular] + tyrosine [cytosol] → homoserine [cytosol] + tyrosine [extracellular]
   Genes: SLC7A5

726. HMR_5953
   homoserine [cytosol] + ornithine [extracellular] → homoserine [extracellular] + ornithine [cytosol]
   Genes: SLC7A9 or SLC7A6

727. (reversible) (HMR_5561_REV)
   homoserine [extracellular] + leucine [cytosol] → homoserine [cytosol] + leucine [extracellular]
   Genes: SLC7A5

728. (reversible) (HMR_5471_REV)
   glycine [extracellular] + homoserine [cytosol] → glycine [cytosol] + homoserine [extracellular]
   Genes: SLC7A5

729. (reversible) (HMR_5566_REV)
   homoserine [extracellular] + proline [cytosol] → homoserine [cytosol] + proline [extracellular]
   Genes: SLC7A5

730. (reversible) (HMR_5485_REV)
   alanine [extracellular] + homoserine [cytosol] → alanine [cytosol] + homoserine [extracellular]
   Genes: SLC7A5

731. (reversible) (HMR_5573_REV)
   homoserine [extracellular] + valine [cytosol] → homoserine [cytosol] + valine [extracellular]
   Genes: SLC7A5

732. (reversible) (HMR_5498_REV)
   glutamine [extracellular] + homoserine [cytosol] → glutamine [cytosol] + homoserine [extracellular]
   Genes: SLC7A5

733. (reversible) (HMR_5575_REV)
   homoserine [extracellular] + threonine [cytosol] → homoserine [cytosol] + threonine [extracellular]
   Genes: SLC7A5

734. (reversible) (HMR_5555_REV)
   cysteine [extracellular] + homoserine [cytosol] → cysteine [cytosol] + homoserine [extracellular]
   Genes: SLC7A5

735. (reversible) (HMR_5577_REV)
   homoserine [extracellular] + isoleucine [cytosol] → homoserine [cytosol] + isoleucine [extracellular]
   Genes: SLC7A5

736. (reversible) (HMR_5570_REV)
   asparagine [extracellular] + homoserine [cytosol] → asparagine [cytosol] + homoserine [extracellular]
   Genes: SLC7A5

737. HMR_5902
   isoleucine [extracellular] + lysine [cytosol] + Na+ [extracellular] → isoleucine [cytosol] + lysine [extracellular] + Na+ [cytosol]
   Genes: SLC7A6

738. HMR_5661
   isoleucine [cytosol] + methionine [extracellular] + Na+ [extracellular] → isoleucine [extracellular] + methionine [cytosol] + Na+ [cytosol]
   Genes: SLC7A6 or SLC7A5

739. HMR_5904
   isoleucine [extracellular] + Na+ [extracellular] + ornithine [cytosol] → isoleucine [cytosol] + Na+ [cytosol] + ornithine [extracellular]
   Genes: SLC7A6

740. HMR_5676
   isoleucine [cytosol] + Na+ [extracellular] + tryptophan [extracellular] → isoleucine [extracellular] + Na+ [cytosol] + tryptophan [cytosol]
   Genes: SLC7A6 or SLC7A5

741. HMR_9594
   chloride [extracellular] + isoleucine [extracellular] + 2 Na+ [extracellular] → chloride [cytosol] + isoleucine [cytosol] + 2 Na+ [cytosol]
   Genes: SLC6A14 or SLC6A9

742. HMR_5691
   isoleucine [cytosol] + Na+ [extracellular] + phenylalanine [extracellular] → isoleucine [extracellular] + Na+ [cytosol] + phenylalanine [cytosol]
   Genes: SLC7A6

743. (reversible) (HMR_5092_REV)
   isoleucine [extracellular] → isoleucine [cytosol]
   Genes: SLC7A2 or SLC7A5 or SLC36A1 or SLC7A1 or SLC43A1 or SLC7A7 or SLC43A2 or SLC3A2

744. HMR_5706
   isoleucine [cytosol] + Na+ [extracellular] + tyrosine [extracellular] → isoleucine [extracellular] + Na+ [cytosol] + tyrosine [cytosol]
   Genes: SLC7A6

745. (reversible) (HMR_5511_REV)
   isoleucine [extracellular] + serine [cytosol] → isoleucine [cytosol] + serine [extracellular]
   Genes: SLC7A5

746. HMR_5736
   isoleucine [cytosol] + leucine [extracellular] + Na+ [extracellular] → isoleucine [extracellular] + leucine [cytosol] + Na+ [cytosol]
   Genes: SLC7A6

747. (reversible) (HMR_5522_REV)
   isoleucine [extracellular] + methionine [cytosol] → isoleucine [cytosol] + methionine [extracellular]
   Genes: SLC7A5

748. HMR_5751
   isoleucine [cytosol] + Na+ [extracellular] + proline [extracellular] → isoleucine [extracellular] + Na+ [cytosol] + proline [cytosol]
   Genes: SLC7A6

749. (reversible) (HMR_5532_REV)
   isoleucine [extracellular] + tryptophan [cytosol] → isoleucine [cytosol] + tryptophan [extracellular]
   Genes: SLC7A5 or ABCA1

750. HMR_5781
   isoleucine [cytosol] + Na+ [extracellular] + valine [extracellular] → isoleucine [extracellular] + Na+ [cytosol] + valine [cytosol]
   Genes: SLC7A6

751. (reversible) (HMR_5541_REV)
   isoleucine [extracellular] + phenylalanine [cytosol] → isoleucine [cytosol] + phenylalanine [extracellular]
   Genes: SLC7A5 or ABCA1

752. HMR_5796
   isoleucine [cytosol] + Na+ [extracellular] + threonine [extracellular] → isoleucine [extracellular] + Na+ [cytosol] + threonine [cytosol]
   Genes: SLC7A6

753. (reversible) (HMR_5549_REV)
   isoleucine [extracellular] + tyrosine [cytosol] → isoleucine [cytosol] + tyrosine [extracellular]
   Genes: SLC7A5

754. HMR_5922
   isoleucine [cytosol] + lysine [extracellular] → isoleucine [extracellular] + lysine [cytosol]
   Genes: SLC7A9 or SLC7A6

755. (reversible) (HMR_5562_REV)
   isoleucine [extracellular] + leucine [cytosol] → isoleucine [cytosol] + leucine [extracellular]
   Genes: SLC7A5

756. HMR_5954
   isoleucine [cytosol] + ornithine [extracellular] → isoleucine [extracellular] + ornithine [cytosol]
   Genes: SLC7A9 or SLC7A6

757. (reversible) (HMR_5567_REV)
   isoleucine [extracellular] + proline [cytosol] → isoleucine [cytosol] + proline [extracellular]
   Genes: SLC7A5

758. (reversible) (HMR_5472_REV)
   glycine [extracellular] + isoleucine [cytosol] → glycine [cytosol] + isoleucine [extracellular]
   Genes: SLC7A5

759. (reversible) (HMR_5574_REV)
   isoleucine [extracellular] + valine [cytosol] → isoleucine [cytosol] + valine [extracellular]
   Genes: SLC7A5

760. (reversible) (HMR_5486_REV)
   alanine [extracellular] + isoleucine [cytosol] → alanine [cytosol] + isoleucine [extracellular]
   Genes: SLC7A5

761. (reversible) (HMR_5576_REV)
   isoleucine [extracellular] + threonine [cytosol] → isoleucine [cytosol] + threonine [extracellular]
   Genes: SLC7A5

762. (reversible) (HMR_5499_REV)
   glutamine [extracellular] + isoleucine [cytosol] → glutamine [cytosol] + isoleucine [extracellular]
   Genes: SLC7A5

763. (reversible) (HMR_5556_REV)
   cysteine [extracellular] + isoleucine [cytosol] → cysteine [cytosol] + isoleucine [extracellular]
   Genes: SLC7A5

764. (reversible) (HMR_5571_REV)
   asparagine [extracellular] + isoleucine [cytosol] → asparagine [cytosol] + isoleucine [extracellular]
   Genes: SLC7A5

765. HMR_5091
   threonine [extracellular] → threonine [cytosol]
   Genes: SLC7A2 or SLC7A5 or SLC36A1 or SLC7A1 or SLC43A1 or SLC7A7 or SLC43A2 or SLC3A2

766. HMR_5530
   threonine [cytosol] + tryptophan [extracellular] → threonine [extracellular] + tryptophan [cytosol]
   Genes: SLC7A5 or ABCA1

767. HMR_5326
   Na+ [extracellular] + threonine [extracellular] → Na+ [cytosol] + threonine [cytosol]
   Genes: SLC6A14 or SLC38A1 or SLC38A2

768. HMR_5547
   threonine [cytosol] + tyrosine [extracellular] → threonine [extracellular] + tyrosine [cytosol]
   Genes: SLC7A5

769. HMR_5509
   serine [cytosol] + threonine [extracellular] → serine [extracellular] + threonine [cytosol]
   Genes: SLC7A5

770. HMR_5079
   serine [extracellular] → serine [cytosol]
   Genes: SLC7A2 or SLC7A5 or SLC36A1 or SLC7A1 or SLC43A1 or SLC7A7 or SLC43A2 or SLC3A2

771. HMR_5501
   serine [cytosol] + tryptophan [extracellular] → serine [extracellular] + tryptophan [cytosol]
   Genes: SLC7A5

772. HMR_5500
   methionine [cytosol] + serine [extracellular] → methionine [extracellular] + serine [cytosol]
   Genes: SLC7A5

773. HMR_5650
   methionine [extracellular] + Na+ [extracellular] + serine [cytosol] → methionine [cytosol] + Na+ [cytosol] + serine [extracellular]
   Genes: SLC7A6 or SLC7A5

774. HMR_5512
   methionine [cytosol] + tryptophan [extracellular] → methionine [extracellular] + tryptophan [cytosol]
   Genes: SLC7A5

775. HMR_5651
   methionine [extracellular] + Na+ [extracellular] + tryptophan [cytosol] → methionine [cytosol] + Na+ [cytosol] + tryptophan [extracellular]
   Genes: SLC7A6 or SLC7A5

776. HMR_5514
   methionine [cytosol] + tyrosine [extracellular] → methionine [extracellular] + tyrosine [cytosol]
   Genes: SLC7A5

777. HMR_5652
   methionine [extracellular] + Na+ [extracellular] + phenylalanine [cytosol] → methionine [cytosol] + Na+ [cytosol] + phenylalanine [extracellular]
   Genes: SLC7A6 or SLC7A5

778. HMR_5519
   methionine [cytosol] + valine [extracellular] → methionine [extracellular] + valine [cytosol]
   Genes: SLC7A5

779. HMR_5653
   methionine [extracellular] + Na+ [extracellular] + tyrosine [cytosol] → methionine [cytosol] + Na+ [cytosol] + tyrosine [extracellular]
   Genes: SLC7A6 or SLC7A5

780. HMR_5520
   methionine [cytosol] + threonine [extracellular] → methionine [extracellular] + threonine [cytosol]
   Genes: SLC7A5

781. HMR_5655
   leucine [cytosol] + methionine [extracellular] + Na+ [extracellular] → leucine [extracellular] + methionine [cytosol] + Na+ [cytosol]
   Genes: SLC7A6 or SLC7A5

782. HMR_5872
   leucine [extracellular] + lysine [cytosol] + Na+ [extracellular] → leucine [cytosol] + lysine [extracellular] + Na+ [cytosol]
   Genes: SLC7A6

783. HMR_5670
   leucine [cytosol] + Na+ [extracellular] + tryptophan [extracellular] → leucine [extracellular] + Na+ [cytosol] + tryptophan [cytosol]
   Genes: SLC7A6 or SLC7A5

784. HMR_5874
   leucine [extracellular] + Na+ [extracellular] + ornithine [cytosol] → leucine [cytosol] + Na+ [cytosol] + ornithine [extracellular]
   Genes: SLC7A6

785. HMR_5685
   leucine [cytosol] + Na+ [extracellular] + phenylalanine [extracellular] → leucine [extracellular] + Na+ [cytosol] + phenylalanine [cytosol]
   Genes: SLC7A6

786. HMR_9595
   chloride [extracellular] + leucine [extracellular] + 2 Na+ [extracellular] → chloride [cytosol] + leucine [cytosol] + 2 Na+ [cytosol]
   Genes: SLC6A14 or SLC6A9

787. HMR_5700
   leucine [cytosol] + Na+ [extracellular] + tyrosine [extracellular] → leucine [extracellular] + Na+ [cytosol] + tyrosine [cytosol]
   Genes: SLC7A6

788. (reversible) (HMR_5085_REV)
   leucine [extracellular] → leucine [cytosol]
   Genes: SLC7A2 or SLC7A5 or SLC36A1 or SLC7A1 or SLC43A1 or SLC7A7 or SLC43A2 or SLC3A2

789. HMR_5746
   leucine [cytosol] + Na+ [extracellular] + proline [extracellular] → leucine [extracellular] + Na+ [cytosol] + proline [cytosol]
   Genes: SLC7A6

790. (reversible) (HMR_5505_REV)
   leucine [extracellular] + serine [cytosol] → leucine [cytosol] + serine [extracellular]
   Genes: SLC7A5

791. HMR_5776
   leucine [cytosol] + Na+ [extracellular] + valine [extracellular] → leucine [extracellular] + Na+ [cytosol] + valine [cytosol]
   Genes: SLC7A6

792. (reversible) (HMR_5516_REV)
   leucine [extracellular] + methionine [cytosol] → leucine [cytosol] + methionine [extracellular]
   Genes: SLC7A5 or SLC3A2

793. HMR_5791
   leucine [cytosol] + Na+ [extracellular] + threonine [extracellular] → leucine [extracellular] + Na+ [cytosol] + threonine [cytosol]
   Genes: SLC7A6

794. (reversible) (HMR_5526_REV)
   leucine [extracellular] + tryptophan [cytosol] → leucine [cytosol] + tryptophan [extracellular]
   Genes: SLC7A5

795. HMR_5948
   leucine [cytosol] + ornithine [extracellular] → leucine [extracellular] + ornithine [cytosol]
   Genes: SLC7A9 or SLC7A6

796. (reversible) (HMR_5535_REV)
   leucine [extracellular] + phenylalanine [cytosol] → leucine [cytosol] + phenylalanine [extracellular]
   Genes: SLC7A5 or ABCA1

797. (reversible) (HMR_5466_REV)
   glycine [extracellular] + leucine [cytosol] → glycine [cytosol] + leucine [extracellular]
   Genes: SLC7A5

798. (reversible) (HMR_5543_REV)
   leucine [extracellular] + tyrosine [cytosol] → leucine [cytosol] + tyrosine [extracellular]
   Genes: SLC7A5

799. HMR_5503
   serine [cytosol] + tyrosine [extracellular] → serine [extracellular] + tyrosine [cytosol]
   Genes: SLC7A5

800. HMR_5502
   phenylalanine [cytosol] + serine [extracellular] → phenylalanine [extracellular] + serine [cytosol]
   Genes: SLC7A5

801. HMR_5680
   Na+ [extracellular] + phenylalanine [extracellular] + serine [cytosol] → Na+ [cytosol] + phenylalanine [cytosol] + serine [extracellular]
   Genes: SLC7A6

802. HMR_5523
   phenylalanine [cytosol] + tryptophan [extracellular] → phenylalanine [extracellular] + tryptophan [cytosol]
   Genes: SLC7A5

803. HMR_5681
   methionine [cytosol] + Na+ [extracellular] + phenylalanine [extracellular] → methionine [extracellular] + Na+ [cytosol] + phenylalanine [cytosol]
   Genes: SLC7A6

804. HMR_5656
   methionine [extracellular] + Na+ [extracellular] + proline [cytosol] → methionine [cytosol] + Na+ [cytosol] + proline [extracellular]
   Genes: SLC7A6 or SLC7A5

805. HMR_5635
   methionine [cytosol] + Na+ [extracellular] + serine [extracellular] → methionine [extracellular] + Na+ [cytosol] + serine [cytosol]
   Genes: SLC7A6 or SLC7A5

806. HMR_5658
   methionine [extracellular] + Na+ [extracellular] + valine [cytosol] → methionine [cytosol] + Na+ [cytosol] + valine [extracellular]
   Genes: SLC7A6 or SLC7A5

807. HMR_5666
   methionine [cytosol] + Na+ [extracellular] + tryptophan [extracellular] → methionine [extracellular] + Na+ [cytosol] + tryptophan [cytosol]
   Genes: SLC7A6 or SLC7A5

808. HMR_5659
   methionine [extracellular] + Na+ [extracellular] + threonine [cytosol] → methionine [cytosol] + Na+ [cytosol] + threonine [extracellular]
   Genes: SLC7A6 or SLC7A5

809. HMR_5696
   methionine [cytosol] + Na+ [extracellular] + tyrosine [extracellular] → methionine [extracellular] + Na+ [cytosol] + tyrosine [cytosol]
   Genes: SLC7A6

810. HMR_5849
   methionine [extracellular] + Na+ [extracellular] + ornithine [cytosol] → methionine [cytosol] + Na+ [cytosol] + ornithine [extracellular]
   Genes: SLC7A6

811. HMR_5741
   methionine [cytosol] + Na+ [extracellular] + proline [extracellular] → methionine [extracellular] + Na+ [cytosol] + proline [cytosol]
   Genes: SLC7A6

812. HMR_9597
   chloride [extracellular] + methionine [extracellular] + 2 Na+ [extracellular] → chloride [cytosol] + methionine [cytosol] + 2 Na+ [cytosol]
   Genes: SLC6A14 or SLC6A9

813. HMR_5771
   methionine [cytosol] + Na+ [extracellular] + valine [extracellular] → methionine [extracellular] + Na+ [cytosol] + valine [cytosol]
   Genes: SLC7A6

814. (reversible) (HMR_5500_REV)
   methionine [extracellular] + serine [cytosol] → methionine [cytosol] + serine [extracellular]
   Genes: SLC7A5

815. HMR_5786
   methionine [cytosol] + Na+ [extracellular] + threonine [extracellular] → methionine [extracellular] + Na+ [cytosol] + threonine [cytosol]
   Genes: SLC7A6

816. (reversible) (HMR_5512_REV)
   methionine [extracellular] + tryptophan [cytosol] → methionine [cytosol] + tryptophan [extracellular]
   Genes: SLC7A5

817. HMR_5943
   methionine [cytosol] + ornithine [extracellular] → methionine [extracellular] + ornithine [cytosol]
   Genes: SLC7A9 or SLC7A6

818. (reversible) (HMR_5513_REV)
   methionine [extracellular] + phenylalanine [cytosol] → methionine [cytosol] + phenylalanine [extracellular]
   Genes: SLC7A5

819. HMR_5682
   Na+ [extracellular] + phenylalanine [extracellular] + tryptophan [cytosol] → Na+ [cytosol] + phenylalanine [cytosol] + tryptophan [extracellular]
   Genes: SLC7A6

820. HMR_5533
   phenylalanine [cytosol] + tyrosine [extracellular] → phenylalanine [extracellular] + tyrosine [cytosol]
   Genes: SLC7A5 or ABCA1

821. HMR_5683
   Na+ [extracellular] + phenylalanine [extracellular] + tyrosine [cytosol] → Na+ [cytosol] + phenylalanine [cytosol] + tyrosine [extracellular]
   Genes: SLC7A6

822. HMR_5536
   phenylalanine [cytosol] + proline [extracellular] → phenylalanine [extracellular] + proline [cytosol]
   Genes: SLC7A5 or ABCA1

823. HMR_5686
   Na+ [extracellular] + phenylalanine [extracellular] + proline [cytosol] → Na+ [cytosol] + phenylalanine [cytosol] + proline [extracellular]
   Genes: SLC7A6

824. HMR_5538
   phenylalanine [cytosol] + valine [extracellular] → phenylalanine [extracellular] + valine [cytosol]
   Genes: SLC7A5 or ABCA1

825. HMR_5688
   Na+ [extracellular] + phenylalanine [extracellular] + valine [cytosol] → Na+ [cytosol] + phenylalanine [cytosol] + valine [extracellular]
   Genes: SLC7A6

826. HMR_5539
   phenylalanine [cytosol] + threonine [extracellular] → phenylalanine [extracellular] + threonine [cytosol]
   Genes: SLC7A5 or ABCA1

827. HMR_5689
   Na+ [extracellular] + phenylalanine [extracellular] + threonine [cytosol] → Na+ [cytosol] + phenylalanine [cytosol] + threonine [extracellular]
   Genes: SLC7A6

828. HMR_5637
   Na+ [extracellular] + phenylalanine [cytosol] + serine [extracellular] → Na+ [cytosol] + phenylalanine [extracellular] + serine [cytosol]
   Genes: SLC7A6 or SLC7A5

829. HMR_5859
   Na+ [extracellular] + ornithine [cytosol] + phenylalanine [extracellular] → Na+ [cytosol] + ornithine [extracellular] + phenylalanine [cytosol]
   Genes: SLC7A6